Arabidopsis_thaliana_SEED_model (dengxiao01/model_contorl): Biotin metabolism
Organism: Arabidopsis thaliana
3 reactions and 2 genes.
The model file names no subsystems; reactions are grouped by the subsystem or pathway that their identifiers have in BiGG, VMH, KEGG or MetaCyc, so a group may be only a fragment of its pathway.

reaction | equation | compartment | EC | gene rule | PMID
6 Carboxyhexanoyl CoA L alanine C carboxyhexanoyltransferase decarboxylating | L-Alanine + H+ + Pimeloyl-CoA → CoA + CO2 + 8-Amino-7-oxononanoate | cytosol_0 | 2.3.1.47 | BIOF [AT5G04620.2] | -
S-Adenosyl-L-methionine:8-amino-7-oxononanoate aminotransferase | S-Adenosyl-L-methionine + 8-Amino-7-oxononanoate ⇌ 7-8-Diaminononanoate + S-Adenosyl-4-methylthio-2-oxobutanoate | mitochondria_0 | 2.6.1.62 | BIO1 [AT5G57590.1] | -
7,8-Diaminononanoate:carbon-dioxide cyclo-ligase | ATP + CO2 + 7-8-Diaminononanoate → ADP + Phosphate + 3 H+ + Dethiobiotin | mitochondria_0 | 6.3.3.3 | BIO1 [AT5G57590.1] | -

Genes: BIO1, BIOF